One subsystem of YL27 (AGStecher/OMM12-Resource), a genome-scale metabolic model of an organism or community that the file does not name: 33 reactions and 4 genes.

1. ATP phosphohydrolase (protein-secreting), EC 7.1.2.2, 3.6.3.14
   H2O + ATP -> H+ + ADP + Phosphate  (cytosol)
   Genes: QQR08470_1 and QQR08475_1

2. NAD+ phosphohydrolase, EC 3.6.1.23, 3.6.1.9, 3.6.1.19
   H2O + NAD -> 2 H+ + AMP + Nicotinamide ribonucleotide  (cytosol)
   Genes: QQR08788_1 or QQR10395_1

3. ATP:2'-deoxy-5-hydroxymethylcytidine-5'-diphosphate phosphotransferase, EC 2.7.4.6
   ATP + 2'-Deoxy-5-hydroxymethylcytidine-5'-diphosphate <-> ADP + 2'-Deoxy-5-hydroxymethylcytidine-5'-triphosphate  (cytosol)

4. ATP:UDP phosphotransferase, EC 2.7.4.6
   ATP + UDP <-> ADP + UTP  (cytosol)

5. Uridine triphosphate pyrophosphohydrolase, EC 3.6.1.23, 3.6.1.9, 3.6.1.19
   H2O + UTP -> 2 H+ + PPi + UMP  (cytosol)
   Genes: QQR08788_1 or QQR10395_1

6. FAD nucleotidohydrolase, EC 3.6.1.23, 3.6.1.9, 3.6.1.19
   H2O + FAD -> 2 H+ + AMP + FMN  (cytosol)
   Genes: QQR08788_1 or QQR10395_1

7. UDP-glucose glucophosphohydrolase, EC 3.6.1.23, 3.6.1.9, 3.6.1.19
   H2O + UDP-glucose -> 2 H+ + UMP + Glucose-1-phosphate  (cytosol)
   Genes: QQR08788_1 or QQR10395_1

8. ATP:GDP phosphotransferase, EC 2.7.4.6
   ATP + GDP <-> ADP + GTP  (cytosol)

9. ATP:nucleoside-diphosphate phosphotransferase, EC 2.7.4.6
   ATP + NDP <-> ADP + NTP  (cytosol)

10. GTP diphosphohydrolase (diphosphate-forming), EC 3.6.1.23, 3.6.1.9, 3.6.1.19
   H2O + GTP -> 2 H+ + PPi + GMP  (cytosol)
   Genes: QQR08788_1 or QQR10395_1

11. 3'-phosphoadenylyl-sulfate sulfohydrolase, EC 3.6.1.23, 3.6.1.9, 3.6.1.19
   H2O + 3-phosphoadenylylsulfate -> 2 H+ + Adenosine 3-5-bisphosphate + Sulfate  (cytosol)
   Genes: QQR08788_1 or QQR10395_1

12. ATP:CDP phosphotransferase, EC 2.7.4.6
   ATP + CDP <-> ADP + CTP  (cytosol)

13. ATP:IDP phosphotransferase, EC 2.7.4.6
   ATP + IDP <-> ADP + ITP  (cytosol)

14. Inosine 5'-triphosphate pyrophosphohydrolase, EC 3.6.1.23, 3.6.1.9, 3.6.1.19
   H2O + ITP -> 2 H+ + PPi + IMP  (cytosol)
   Genes: QQR08788_1 or QQR10395_1

15. ATP:dTDP phosphotransferase, EC 2.7.4.6
   ATP + dTDP <-> ADP + TTP  (cytosol)

16. XTP pyrophosphohydrolase, EC 3.6.1.23, 3.6.1.9, 3.6.1.19
   H2O + XTP -> 2 H+ + PPi + XMP  (cytosol)
   Genes: QQR08788_1 or QQR10395_1

17. Deamino-NAD+ nucleotidohydrolase, EC 3.6.1.23, 3.6.1.9, 3.6.1.19
   H2O + Deamido-NAD -> 2 H+ + AMP + Nicotinate ribonucleotide  (cytosol)
   Genes: QQR08788_1 or QQR10395_1

18. Dephospho-CoA nucleotidohydrolase, EC 3.6.1.23, 3.6.1.9, 3.6.1.19
   H2O + Dephospho-CoA -> 2 H+ + AMP + Phosphopantetheine  (cytosol)
   Genes: QQR08788_1 or QQR10395_1

19. ATP:dIDP phosphotransferase, EC 2.7.4.6
   ATP + dIDP <-> ADP + dITP  (cytosol)

20. 2'-Deoxyinosine-5'-triphosphate pyrophosphohydrolase, EC 3.6.1.23, 3.6.1.9, 3.6.1.19
   H2O + dITP -> 2 H+ + PPi + dIMP  (cytosol)
   Genes: QQR08788_1 or QQR10395_1

21. Dinucleotide nucleotidohydrolase, EC 3.6.1.23, 3.6.1.9, 3.6.1.19
   H2O + Dinucleotide -> 2 Mononucleotide  (cytosol)
   Genes: QQR08788_1 or QQR10395_1

22. inosine triphosphate pyrophosphatase, EC 3.6.1.23, 3.6.1.9, 3.6.1.19
   H2O + 6-Thioinosine-5'-triphosphate -> H+ + PPi + 6-Thioinosine 5'-monophosphate  (cytosol)
   Genes: QQR08788_1 or QQR10395_1

23. ATP:dADP phosphotransferase, EC 2.7.4.6
   ATP + dADP <-> ADP + dATP  (cytosol)

24. 2'-Deoxyguanosine 5'-triphosphate diphosphohydrolase, EC 3.6.1.23, 3.6.1.9, 3.6.1.19
   H2O + dGTP -> 2 H+ + PPi + dGMP  (cytosol)
   Genes: QQR08788_1 or QQR10395_1

25. ATP:dGDP phosphotransferase, EC 2.7.4.6
   ATP + dGDP <-> ADP + dGTP  (cytosol)

26. dUTP nucleotidohydrolase, EC 3.6.1.23, 3.6.1.9, 3.6.1.19
   H2O + dUTP -> 2 H+ + PPi + dUMP  (cytosol)
   Genes: QQR08788_1 or QQR10395_1

27. ATP:dCDP phosphotransferase, EC 2.7.4.6
   ATP + dCDP <-> ADP + dCTP  (cytosol)

28. ATP:dUDP phosphotransferase, EC 2.7.4.6
   ATP + dUDP <-> ADP + dUTP  (cytosol)

29. 2'-Deoxyadenosine 5'-diphosphate:oxidized-thioredoxin 2'-oxidoreductase, EC 1.17.4.1
   ADP + trdrd -> H2O + dADP + trdox  (cytosol)

30. 2'-Deoxyribonucleoside diphosphate:oxidized-thioredoxin 2'-oxidoreductase, EC 1.17.4.1
   H2O + trdox + 2'-Deoxyribonucleoside diphosphate <-> trdrd + Ribonucleoside diphosphate  (cytosol)

31. 2'-Deoxyguanosine 5'-diphosphate:oxidized-thioredoxin 2'-oxidoreductase, EC 1.17.4.1
   GDP + trdrd -> H2O + dGDP + trdox  (cytosol)

32. 2'-Deoxyuridine 5'-diphosphate:oxidized-thioredoxin 2'-oxidoreductase, EC 1.17.4.1
   UDP + trdrd -> H2O + dUDP + trdox  (cytosol)

33. 2'-Deoxycytidine diphosphate:oxidized-thioredoxin 2'-oxidoreductase, EC 1.17.4.1
   CDP + trdrd -> H2O + dCDP + trdox  (cytosol)

Genes: QQR08470_1, QQR08475_1, QQR08788_1, QQR10395_1

Subsystem: pyrimidine deoxyribonucleotides de novo biosynthesis III